A KEGG organism pathway
Organism: Pyrodictium abyssi (Prokaryotes > Archaea > Thermoproteota > Pyrodictium) (part 2 of 4)
Derived from the reference map by orthology, which does not show that the pathway is active here.

Reaction sequence 22 (genes listed for only part of it)
3. 3-Phospho-D-glyceroyl phosphate <=> D-Glyceraldehyde 3-phosphate. D-Glyceraldehyde 3-phosphate + Orthophosphate + NAD+ <=> 3-Phospho-D-glyceroyl phosphate + NADH + H+ (R01061, EC 1.2.1.59). Catalysed by glyceraldehyde-3-phosphate dehydrogenase (NAD(P)+) (phosphorylating): PABY_16690. Alternatively: D-Glyceraldehyde 3-phosphate + Orthophosphate + NADP+ <=> 3-Phospho-D-glyceroyl phosphate + NADPH + H+ (R01063, EC 1.2.1.59). Catalysed by glyceraldehyde-3-phosphate dehydrogenase (NAD(P)+) (phosphorylating): PABY_16690.
4. D-Glyceraldehyde 3-phosphate <=> Glycerone phosphate (R01015, EC 5.3.1.1). Catalysed by triosephosphate isomerase (TIM): tpiA (PABY_20980).
5. D-Glyceraldehyde 3-phosphate + Glycerone phosphate <=> D-Fructose 1,6-bisphosphate. D-Fructose 1,6-bisphosphate <=> Glycerone phosphate + D-Glyceraldehyde 3-phosphate (R01068, EC 4.1.2.13). Catalysed by fructose 1,6-bisphosphate aldolase/phosphatase: fbp (PABY_20990).
6. D-Fructose 1,6-bisphosphate <=> D-Fructose 6-phosphate. D-Fructose 1,6-bisphosphate + H2O <=> D-Fructose 6-phosphate + Orthophosphate (R00762, EC 3.1.3.11). Catalysed by fructose 1,6-bisphosphate aldolase/phosphatase: fbp.
7. D-Fructose 6-phosphate + D-Glyceraldehyde 3-phosphate <=> D-Erythrose 4-phosphate + D-Xylulose 5-phosphate (R01067, EC 2.2.1.1). Catalysed by transketolase: PABY_07580, PABY_07590.
8. D-Erythrose 4-phosphate + Glycerone phosphate <=> Sedoheptulose 1,7-bisphosphate. Reaction R01829. No gene is listed for this step.
9. From the product of step 7: D-Erythrose 4-phosphate + D-Fructose 6-phosphate <=> Sedoheptulose 7-phosphate + D-Glyceraldehyde 3-phosphate. Reaction R08575. No gene is listed for this step.
10. From the product of step 8: Sedoheptulose 1,7-bisphosphate <=> Sedoheptulose 7-phosphate. Reaction R01845. No gene is listed for this step.
11. Sedoheptulose 7-phosphate + D-Glyceraldehyde 3-phosphate <=> D-Ribose 5-phosphate + D-Xylulose 5-phosphate (R01641, EC 2.2.1.1). Catalysed by transketolase: PABY_07580, PABY_07590.
12. D-Ribose 5-phosphate <=> D-Ribulose 5-phosphate. Reaction R01056 (rpiA), as in step 3 of reaction sequence 17.
13. From the product of step 11: D-Xylulose 5-phosphate <=> D-Ribulose 5-phosphate. Reaction R01529. No gene is listed for this step.
14. D-Ribulose 5-phosphate <=> D-Ribulose 1,5-bisphosphate. Reaction R01523. No gene is listed for this step.

Reaction sequence 23 (genes listed for only part of it)
1. Pyruvate <=> (S)-2-Acetolactate. (S)-2-Acetolactate + CO2 <=> 2 Pyruvate (R00226, EC 2.2.1.6). Catalysed by acetolactate synthase I/II/III large subunit: ilvB; acetolactate synthase II small subunit: PABY_22930.
2. (S)-2-Acetolactate <=> 3-Hydroxy-3-methyl-2-oxobutanoic acid (R05071, EC 1.1.1.86). Catalysed by ketol-acid reductoisomerase: ilvC (PABY_22940).
3. 3-Hydroxy-3-methyl-2-oxobutanoic acid => (R)-2,3-Dihydroxy-3-methylbutanoate. (R)-2,3-Dihydroxy-3-methylbutanoate + NADP+ <=> 3-Hydroxy-3-methyl-2-oxobutanoic acid + NADPH + H+ (R04440, EC 1.1.1.86). Catalysed by ketol-acid reductoisomerase: ilvC.
* Alternative to steps 2-3: (S)-2-Acetolactate => (R)-2,3-Dihydroxy-3-methylbutanoate. (R)-2,3-Dihydroxy-3-methylbutanoate + NADP+ <=> (S)-2-Acetolactate + NADPH + H+ (R04439, EC 1.1.1.86). Catalysed by ketol-acid reductoisomerase: ilvC.
4. (R)-2,3-Dihydroxy-3-methylbutanoate <=> 3-Methyl-2-oxobutanoic acid. (R)-2,3-Dihydroxy-3-methylbutanoate <=> 3-Methyl-2-oxobutanoic acid + H2O (R04441, EC 4.2.1.9). Catalysed by dihydroxy-acid dehydratase: ilvD (PABY_22950).
5. 3-Methyl-2-oxobutanoic acid <=> L-Valine. Reaction R01214. No gene is listed for this step.
6. New starting compound: 2-Oxobutanoate <=> (S)-2-Aceto-2-hydroxybutanoate. Pyruvate + 2-Oxobutanoate <=> (S)-2-Aceto-2-hydroxybutanoate + CO2 (R08648, EC 2.2.1.6). Catalysed by acetolactate synthase I/II/III large subunit: ilvB; acetolactate synthase II small subunit: PABY_22930.
7. (S)-2-Aceto-2-hydroxybutanoate <=> (R)-3-Hydroxy-3-methyl-2-oxopentanoate (R05069, EC 1.1.1.86). Catalysed by ketol-acid reductoisomerase: ilvC.
8. (R)-3-Hydroxy-3-methyl-2-oxopentanoate => (R)-2,3-Dihydroxy-3-methylpentanoate. (R)-2,3-Dihydroxy-3-methylpentanoate + NADP+ <=> (R)-3-Hydroxy-3-methyl-2-oxopentanoate + NADPH + H+ (R05068, EC 1.1.1.86). Catalysed by ketol-acid reductoisomerase: ilvC.
9. (R)-2,3-Dihydroxy-3-methylpentanoate <=> (S)-3-Methyl-2-oxopentanoic acid. (R)-2,3-Dihydroxy-3-methylpentanoate <=> (S)-3-Methyl-2-oxopentanoic acid + H2O (R05070, EC 4.2.1.9). Catalysed by dihydroxy-acid dehydratase: ilvD.
10. (S)-3-Methyl-2-oxopentanoic acid <=> L-Isoleucine. Reaction R02199. No gene is listed for this step.

Reaction sequence 24 (genes listed for only part of it)
1. 5-Phospho-alpha-D-ribose 1-diphosphate <=> 1-(5-Phospho-D-ribosyl)-ATP. 1-(5-Phospho-D-ribosyl)-ATP + Diphosphate <=> ATP + 5-Phospho-alpha-D-ribose 1-diphosphate (R01071, EC 2.4.2.17). Catalysed by ATP phosphoribosyltransferase: hisG (PABY_13030).
2. 1-(5-Phospho-D-ribosyl)-ATP <=> Phosphoribosyl-AMP. 1-(5-Phospho-D-ribosyl)-ATP + H2O <=> Phosphoribosyl-AMP + Diphosphate (R04035, EC 3.6.1.31). Catalysed by phosphoribosyl-ATP pyrophosphohydrolase: PABY_12820; phosphoribosyl-AMP cyclohydrolase / phosphoribosyl-ATP pyrophosphohydrolase: PABY_12840.
3. Phosphoribosyl-AMP <=> 5-(5-Phospho-D-ribosylaminoformimino)-1-(5-phosphoribosyl)-imidazole-4-carboxamide. Phosphoribosyl-AMP + H2O <=> 5-(5-Phospho-D-ribosylaminoformimino)-1-(5-phosphoribosyl)-imidazole-4-carboxamide (R04037, EC 3.5.4.19). Catalysed by phosphoribosyl-AMP cyclohydrolase / phosphoribosyl-ATP pyrophosphohydrolase: PABY_12840.
4. 5-(5-Phospho-D-ribosylaminoformimino)-1-(5-phosphoribosyl)-imidazole-4-carboxamide <=> N-(5'-Phospho-D-1'-ribulosylformimino)-5-amino-1-(5''-phospho-D-ribosyl)-4-imidazolecarboxamide (R04640, EC 5.3.1.16). Catalysed by phosphoribosylformimino-5-aminoimidazole carboxamide ribotide isomerase: hisA (PABY_13020).
5. N-(5'-Phospho-D-1'-ribulosylformimino)-5-amino-1-(5''-phospho-D-ribosyl)-4-imidazolecarboxamide <=> D-erythro-1-(Imidazol-4-yl)glycerol 3-phosphate. N-(5'-Phospho-D-1'-ribulosylformimino)-5-amino-1-(5''-phospho-D-ribosyl)-4-imidazolecarboxamide + L-Glutamine <=> D-erythro-1-(Imidazol-4-yl)glycerol 3-phosphate + 1-(5'-Phosphoribosyl)-5-amino-4-imidazolecarboxamide + L-Glutamate (R04558, EC 4.3.2.10). Catalysed by imidazole glycerol-phosphate synthase subunit HisF: hisF (PABY_12800); imidazole glycerol-phosphate synthase subunit HisH: hisH (PABY_12830).
6. D-erythro-1-(Imidazol-4-yl)glycerol 3-phosphate <=> 3-(Imidazol-4-yl)-2-oxopropyl phosphate. D-erythro-1-(Imidazol-4-yl)glycerol 3-phosphate <=> 3-(Imidazol-4-yl)-2-oxopropyl phosphate + H2O (R03457, EC 4.2.1.19). Catalysed by imidazoleglycerol-phosphate dehydratase: hisBd (PABY_12910).
7. 3-(Imidazol-4-yl)-2-oxopropyl phosphate <=> L-Histidinol phosphate. L-Histidinol phosphate + 2-Oxoglutarate <=> 3-(Imidazol-4-yl)-2-oxopropyl phosphate + L-Glutamate (R03243, EC 2.6.1.9). Catalysed by histidinol-phosphate aminotransferase: hisC (PABY_19010).
8. L-Histidinol phosphate <=> L-Histidinol. Reaction R03013. No gene is listed for this step.
9. L-Histidinol <=> L-Histidinal. L-Histidinol + NAD+ <=> L-Histidinal + NADH + H+ (R03012, EC 1.1.1.23). Catalysed by histidinol dehydrogenase: hisD (PABY_12810).
10. L-Histidinal <=> L-Histidine. L-Histidinal + H2O + NAD+ <=> L-Histidine + NADH + H+ (R01163, EC 1.1.1.23). Catalysed by histidinol dehydrogenase: hisD.

Reaction sequence 25 (genes listed for only part of it)
1. 5-Phospho-alpha-D-ribose 1-diphosphate + L-Glutamine <=> 5-Phosphoribosylamine. 5-Phosphoribosylamine + Diphosphate + L-Glutamate <=> L-Glutamine + 5-Phospho-alpha-D-ribose 1-diphosphate + H2O (R01072, EC 2.4.2.14). Catalysed by amidophosphoribosyltransferase: PABY_13760, purF (PABY_13770).
2. 5-Phosphoribosylamine <=> 5'-Phosphoribosylglycinamide. ATP + 5-Phosphoribosylamine + Glycine <=> ADP + Orthophosphate + 5'-Phosphoribosylglycinamide (R04144, EC 6.3.4.13). Catalysed by phosphoribosylamine---glycine ligase: purD (PABY_13750).
3. 5'-Phosphoribosylglycinamide <=> 5'-Phosphoribosyl-N-formylglycinamide. Formate + ATP + 5'-Phosphoribosylglycinamide <=> ADP + Orthophosphate + 5'-Phosphoribosyl-N-formylglycinamide (R06974, EC 6.3.1.21). Catalysed by phosphoribosylglycinamide formyltransferase 2: purT (PABY_13740).
4. 5'-Phosphoribosyl-N-formylglycinamide <=> 2-(Formamido)-N1-(5'-phosphoribosyl)acetamidine. ATP + 5'-Phosphoribosyl-N-formylglycinamide + L-Glutamine + H2O <=> ADP + Orthophosphate + 2-(Formamido)-N1-(5'-phosphoribosyl)acetamidine + L-Glutamate (R04463, EC 6.3.5.3). Catalysed by phosphoribosylformylglycinamidine synthase subunit PurS: PABY_13800; phosphoribosylformylglycinamidine synthase subunit PurQ / glutaminase: purQ (PABY_13790); phosphoribosylformylglycinamidine synthase subunit PurL: purL (PABY_13780).
5. 2-(Formamido)-N1-(5'-phosphoribosyl)acetamidine <=> Aminoimidazole ribotide. ATP + 2-(Formamido)-N1-(5'-phosphoribosyl)acetamidine <=> ADP + Orthophosphate + Aminoimidazole ribotide (R04208, EC 6.3.3.1). Catalysed by phosphoribosylformylglycinamidine cyclo-ligase: PABY_13620.
6. Aminoimidazole ribotide <=> 5-Carboxyamino-1-(5-phospho-D-ribosyl)imidazole. Reaction R07404. No gene is listed for this step.
7. 5-Carboxyamino-1-(5-phospho-D-ribosyl)imidazole <=> 1-(5-Phospho-D-ribosyl)-5-amino-4-imidazolecarboxylate (R07405, EC 5.4.99.18). Catalysed by 5-(carboxyamino)imidazole ribonucleotide mutase: purE (PABY_06290).
8. 1-(5-Phospho-D-ribosyl)-5-amino-4-imidazolecarboxylate <=> 1-(5'-Phosphoribosyl)-5-amino-4-(N-succinocarboxamide)-imidazole. ATP + 1-(5-Phospho-D-ribosyl)-5-amino-4-imidazolecarboxylate + L-Aspartate <=> ADP + Orthophosphate + 1-(5'-Phosphoribosyl)-5-amino-4-(N-succinocarboxamide)-imidazole (R04591, EC 6.3.2.6). Catalysed by phosphoribosylaminoimidazole-succinocarboxamide synthase: PABY_13810.
9. 1-(5'-Phosphoribosyl)-5-amino-4-(N-succinocarboxamide)-imidazole <=> 1-(5'-Phosphoribosyl)-5-amino-4-imidazolecarboxamide. 1-(5'-Phosphoribosyl)-5-amino-4-(N-succinocarboxamide)-imidazole <=> Fumarate + 1-(5'-Phosphoribosyl)-5-amino-4-imidazolecarboxamide (R04559, EC 4.3.2.2). Catalysed by adenylosuccinate lyase: purB.
10. 1-(5'-Phosphoribosyl)-5-amino-4-imidazolecarboxamide <=> 1-(5'-Phosphoribosyl)-5-formamido-4-imidazolecarboxamide. Formate + ATP + 1-(5'-Phosphoribosyl)-5-amino-4-imidazolecarboxamide <=> ADP + Orthophosphate + 1-(5'-Phosphoribosyl)-5-formamido-4-imidazolecarboxamide (R06975, EC 6.3.4.23). Catalysed by 5-formaminoimidazole-4-carboxamide-1-(beta)-D-ribofuranosyl 5'-monophosphate synthetase: PABY_04650, PABY_24630.
11. 1-(5'-Phosphoribosyl)-5-formamido-4-imidazolecarboxamide <=> IMP. Reaction R01127. No gene is listed for this step.

Reaction sequence 26 (genes listed for only part of it)
1. alpha-D-Glucose <=> alpha-D-Glucose 6-phosphate. Reaction R01786 or R02189 or R09085. No gene is listed for this step.
2. alpha-D-Glucose 6-phosphate <=> D-Fructose 6-phosphate (R13199, EC 5.3.1.9). Catalysed by glucose/mannose-6-phosphate isomerase: PABY_06850.
3. D-Fructose 6-phosphate <=> D-Fructose 1,6-bisphosphate. Reaction R00756 or R05805. No gene is listed for this step.
4. D-Fructose 1,6-bisphosphate <=> Glycerone phosphate + D-Glyceraldehyde 3-phosphate. Reaction R01068 (fbp), as in step 5 of reaction sequence 22.
5. Glycerone phosphate <=> D-Glyceraldehyde 3-phosphate. Reaction R01015 (tpiA), as in step 4 of reaction sequence 22.
6. D-Glyceraldehyde 3-phosphate <=> 3-Phospho-D-glyceroyl phosphate. Reaction R01061 (PABY_16690), as in step 3 of reaction sequence 22. Alternatively: Reaction R01063 (PABY_16690), as in step 3 of reaction sequence 22.
7. 3-Phospho-D-glyceroyl phosphate <=> 3-Phospho-D-glycerate. Reaction R01512 (PABY_16700), as in step 2 of reaction sequence 22.
* Alternative to steps 6-7: D-Glyceraldehyde 3-phosphate <=> 3-Phospho-D-glycerate. D-Glyceraldehyde 3-phosphate + H2O + 2 Oxidized ferredoxin <=> 3-Phospho-D-glycerate + 2 H+ + 2 Reduced ferredoxin (R07159, EC 1.2.7.6). Catalysed by glyceraldehyde-3-phosphate dehydrogenase (ferredoxin): PABY_02940.
8. 3-Phospho-D-glycerate <=> 2-Phospho-D-glycerate. 2-Phospho-D-glycerate <=> 3-Phospho-D-glycerate (R01518, EC 5.4.2.12). Catalysed by 2,3-bisphosphoglycerate-independent phosphoglycerate mutase: PABY_09860.
9. 2-Phospho-D-glycerate <=> Phosphoenolpyruvate. 2-Phospho-D-glycerate <=> Phosphoenolpyruvate + H2O (R00658, EC 4.2.1.11). Catalysed by enolase 1/2/3: eno (PABY_16410).
10. Phosphoenolpyruvate <=> Pyruvate. Reaction R00200. No gene is listed for this step.

Reaction sequence 27
1. ADP <=> dADP. dADP + Thioredoxin disulfide + H2O <=> Thioredoxin + ADP (R02017, EC 1.17.4.1). Catalysed by ribonucleoside-diphosphate reductase alpha chain: PABY_15820.
2. dADP <=> dATP. ATP + dADP <=> ADP + dATP (R01137, EC 2.7.4.6). Catalysed by nucleoside-diphosphate kinase: ndk.
3. New starting compound: GDP <=> dGDP. dGDP + Thioredoxin disulfide + H2O <=> GDP + Thioredoxin (R02019, EC 1.17.4.1). Catalysed by ribonucleoside-diphosphate reductase alpha chain: PABY_15820.
4. dGDP <=> dGTP. ATP + dGDP <=> ADP + dGTP (R01857, EC 2.7.4.6). Catalysed by nucleoside-diphosphate kinase: ndk.
5. New starting compound: CDP <=> dCDP. dCDP + Thioredoxin disulfide + H2O <=> Thioredoxin + CDP (R02024, EC 1.17.4.1). Catalysed by ribonucleoside-diphosphate reductase alpha chain: PABY_15820.
6. dCDP <=> dCTP. ATP + dCDP <=> ADP + dCTP (R02326, EC 2.7.4.6). Catalysed by nucleoside-diphosphate kinase: ndk.
7. New starting compound: UDP <=> dUDP. dUDP + Thioredoxin disulfide + H2O <=> Thioredoxin + UDP (R02018, EC 1.17.4.1). Catalysed by ribonucleoside-diphosphate reductase alpha chain: PABY_15820.
8. dUDP <=> dUTP. ATP + dUDP <=> ADP + dUTP (R02331, EC 2.7.4.6). Catalysed by nucleoside-diphosphate kinase: ndk.

Reaction sequence 28 (genes listed for only part of it)
1. Acetyl-CoA + Oxaloacetate <=> Citrate. Citrate + CoA <=> Acetyl-CoA + H2O + Oxaloacetate (R00351, EC 2.3.3.3). Catalysed by citrate (Re)-synthase: PABY_15330.
2. Citrate <=> Isocitrate. Reaction R01325 then R01900 or R01324. No gene is listed for this step.
3. Isocitrate <=> 2-Oxoglutarate. Isocitrate + NAD+ <=> 2-Oxoglutarate + CO2 + NADH + H+ (R00709, EC 1.1.1.41). Catalysed by isocitrate dehydrogenase (NAD+): PABY_15300.
4. 2-Oxoglutarate + Enzyme N6-(lipoyl)lysine => [Dihydrolipoyllysine-residue succinyltransferase] S-succinyldihydrolipoyllysine. Reaction R00621 then R03316 or R01700. No gene is listed for this step.
5. [Dihydrolipoyllysine-residue succinyltransferase] S-succinyldihydrolipoyllysine => Succinyl-CoA + Enzyme N6-(dihydrolipoyl)lysine. Reaction R02570. No gene is listed for this step.
6. Enzyme N6-(dihydrolipoyl)lysine <=> Enzyme N6-(lipoyl)lysine. Reaction R07618 (lpdA), as in step 4 of reaction sequence 18.
* Alternative to steps 4-5: 2-Oxoglutarate <=> Succinyl-CoA. 2 Reduced ferredoxin + Succinyl-CoA + CO2 + 2 H+ <=> 2 Oxidized ferredoxin + 2-Oxoglutarate + CoA (R01197, EC 1.2.7.11, 1.2.7.3). Catalysed by 2-oxoglutarate/2-oxoacid ferredoxin oxidoreductase subunit alpha: PABY_17110; 2-oxoglutarate/2-oxoacid ferredoxin oxidoreductase subunit beta: PABY_17120.
7. Succinyl-CoA <=> Succinate. Reaction R00405 (sucD, sucC), as in step 7 of reaction sequence 21.
8. Succinate <=> Fumarate. Reaction R02164 (PABY_23050, PABY_23020, PABY_23040, PABY_23030), as in step 6 of reaction sequence 21.
9. Fumarate <=> (S)-Malate. Reaction R01082 (PABY_23070, PABY_23060), as in step 5 of reaction sequence 21.
10. (S)-Malate <=> Oxaloacetate. Reaction R00342 or R00361. No gene is listed for this step.

Reaction sequence 29 (genes listed for only part of it)
1. L-Aspartate <=> 4-Phospho-L-aspartate. Reaction R00480 (PABY_01040), as in step 1 of reaction sequence 6.
2. 4-Phospho-L-aspartate <=> L-Aspartate 4-semialdehyde. Reaction R02291 (asd), as in step 2 of reaction sequence 6.
3. L-Aspartate 4-semialdehyde <=> L-Homoserine. Reaction R01773 (PABY_01050), as in step 3 of reaction sequence 6. Alternatively: Reaction R01775 (PABY_01050), as in step 3 of reaction sequence 6.
4. L-Homoserine <=> O-Succinyl-L-homoserine. Reaction R01777. No gene is listed for this step.
5. O-Succinyl-L-homoserine <=> L-Cystathionine. O-Succinyl-L-homoserine + L-Cysteine <=> L-Cystathionine + Succinate (R03260, EC 2.5.1.48). Catalysed by cystathionine gamma-synthase: PABY_20700.
6. From the product of step 3: L-Homoserine <=> O-Phospho-L-homoserine. Reaction R01771 (PABY_20690), as in step 4 of reaction sequence 6.
7. O-Phospho-L-homoserine <=> L-Cystathionine. Reaction R13363. No gene is listed for this step.
8. L-Cystathionine <=> L-Homocysteine. Reaction R01286. No gene is listed for this step.
9. L-Homocysteine <=> L-Methionine. 5-Methyltetrahydropteroyltri-L-glutamate + L-Homocysteine <=> Tetrahydropteroyltri-L-glutamate + L-Methionine (R04405, EC 2.1.1.14). Catalysed by 5-methyltetrahydropteroyltriglutamate--homocysteine methyltransferase: PABY_19970, PABY_21650.

Reaction sequence 30 (genes listed for only part of it)
1. L-Glutamyl-tRNA(Glu) <=> (S)-4-Amino-5-oxopentanoate. L-Glutamyl-tRNA(Glu) + NADPH + H+ <=> (S)-4-Amino-5-oxopentanoate + tRNA(Glu) + NADP+ (R04109, EC 1.2.1.70). Catalysed by glutamyl-tRNA reductase: hemA (PABY_04930).
2. (S)-4-Amino-5-oxopentanoate <=> 5-Aminolevulinate. 5-Aminolevulinate <=> (S)-4-Amino-5-oxopentanoate (R02272, EC 5.4.3.8). Catalysed by glutamate-1-semialdehyde 2,1-aminomutase: hemL (PABY_15600).
3. 5-Aminolevulinate <=> Porphobilinogen. 2 5-Aminolevulinate <=> Porphobilinogen + 2 H2O (R00036, EC 4.2.1.24). Catalysed by porphobilinogen synthase: hemB (PABY_20900).
4. Porphobilinogen <=> Hydroxymethylbilane. 4 Porphobilinogen + H2O <=> Hydroxymethylbilane + 4 Ammonia (R00084, EC 2.5.1.61). Catalysed by hydroxymethylbilane synthase: hemC (PABY_15590).
5. Hydroxymethylbilane <=> Uroporphyrinogen III. Hydroxymethylbilane <=> Uroporphyrinogen III + H2O (R03165, EC 4.2.1.75). Catalysed by uroporphyrinogen-III synthase: PABY_15570.
6. Uroporphyrinogen III <=> Precorrin 2. 2 S-Adenosyl-L-methionine + Uroporphyrinogen III <=> 2 S-Adenosyl-L-homocysteine + Precorrin 2 (R03194, EC 2.1.1.107). Catalysed by uroporphyrin-III C-methyltransferase: cobA (PABY_15580).
7. Precorrin 2 <=> Sirohydrochlorin. Precorrin 2 + NAD+ <=> Sirohydrochlorin + NADH + H+ (R03947, EC 1.3.1.76). Catalysed by precorrin-2 dehydrogenase: PABY_22660.
8. Sirohydrochlorin <=> Siroheme. Reaction R02864. No gene is listed for this step.

Reaction sequence 31 (genes listed for only part of it)
1. 3-Methyl-2-oxobutanoic acid <=> 2-Dehydropantoate. 5,10-Methylenetetrahydrofolate + 3-Methyl-2-oxobutanoic acid + H2O <=> Tetrahydrofolate + 2-Dehydropantoate (R01226, EC 2.1.2.11). Catalysed by 3-methyl-2-oxobutanoate hydroxymethyltransferase: panB (PABY_06000).
2. 2-Dehydropantoate <=> (R)-Pantoate. (R)-Pantoate + NADP+ <=> 2-Dehydropantoate + NADPH + H+ (R02472, EC 1.1.1.169). Catalysed by 2-dehydropantoate 2-reductase: PABY_05990, PABY_21700.
3. (R)-Pantoate <=> (R)-4-Phosphopantoate. ATP + (R)-Pantoate <=> ADP + (R)-4-Phosphopantoate (R09378, EC 2.7.1.169). Catalysed by pantoate kinase: PABY_05810.
4. (R)-4-Phosphopantoate <=> D-4'-Phosphopantothenate. ATP + (R)-4-Phosphopantoate + beta-Alanine <=> AMP + Diphosphate + D-4'-Phosphopantothenate (R09379, EC 6.3.2.36). Catalysed by 4-phosphopantoate---beta-alanine ligase: PABY_00770.
5. D-4'-Phosphopantothenate <=> (R)-4'-Phosphopantothenoyl-L-cysteine. CTP + D-4'-Phosphopantothenate + L-Cysteine <=> CMP + Diphosphate + (R)-4'-Phosphopantothenoyl-L-cysteine (R04231, EC 6.3.2.5). Catalysed by phosphopantothenoylcysteine decarboxylase / phosphopantothenate---cysteine ligase: coaBC (PABY_05780).
6. (R)-4'-Phosphopantothenoyl-L-cysteine <=> Pantetheine 4'-phosphate. (R)-4'-Phosphopantothenoyl-L-cysteine <=> Pantetheine 4'-phosphate + CO2 (R03269, EC 4.1.1.36). Catalysed by phosphopantothenoylcysteine decarboxylase / phosphopantothenate---cysteine ligase: coaBC.
7. Pantetheine 4'-phosphate <=> Dephospho-CoA. Reaction R03035. No gene is listed for this step.
8. Dephospho-CoA <=> CoA. GTP + Dephospho-CoA <=> GDP + CoA (R12608, EC 2.7.1.237). Catalysed by GTP-dependent dephospho-CoA kinase: PABY_21890.

Reaction sequence 32 (genes listed for only part of it)
1. GTP <=> Formamidopyrimidine nucleoside triphosphate. GTP + H2O <=> Formamidopyrimidine nucleoside triphosphate (R00428, EC 3.5.4.16). Catalysed by GTP cyclohydrolase IA: folE (PABY_15990).
2. Formamidopyrimidine nucleoside triphosphate <=> 2,5-Diaminopyrimidine nucleoside triphosphate. Formamidopyrimidine nucleoside triphosphate + H2O <=> 2,5-Diaminopyrimidine nucleoside triphosphate + Formate (R05046, EC 3.5.4.16). Catalysed by GTP cyclohydrolase IA: folE.
3. 2,5-Diaminopyrimidine nucleoside triphosphate <=> 2,5-Diamino-6-(5'-triphosphoryl-3',4'-trihydroxy-2'-oxopentyl)-amino-4-oxopyrimidine (R05048, EC 3.5.4.16). Catalysed by GTP cyclohydrolase IA: folE.
4. 2,5-Diamino-6-(5'-triphosphoryl-3',4'-trihydroxy-2'-oxopentyl)-amino-4-oxopyrimidine <=> 7,8-Dihydroneopterin 3'-triphosphate. 7,8-Dihydroneopterin 3'-triphosphate + H2O <=> 2,5-Diamino-6-(5'-triphosphoryl-3',4'-trihydroxy-2'-oxopentyl)-amino-4-oxopyrimidine (R04639, EC 3.5.4.16). Catalysed by GTP cyclohydrolase IA: folE.
5. 7,8-Dihydroneopterin 3'-triphosphate <=> 6-Carboxy-5,6,7,8-tetrahydropterin. 7,8-Dihydroneopterin 3'-triphosphate + H2O <=> 6-Carboxy-5,6,7,8-tetrahydropterin + Acetaldehyde + Triphosphate (R09959, EC 4.1.2.50). Catalysed by 6-pyruvoyltetrahydropterin/6-carboxytetrahydropterin synthase: PABY_14400, PABY_15850.
6. 6-Carboxy-5,6,7,8-tetrahydropterin <=> 7-Carboxy-7-carbaguanine. 6-Carboxy-5,6,7,8-tetrahydropterin <=> 7-Carboxy-7-carbaguanine + Ammonia (R10002, EC 4.3.99.3). Catalysed by 7-carboxy-7-deazaguanine synthase: PABY_14410.
7. 7-Carboxy-7-carbaguanine <=> 7-Cyano-7-carbaguanine. 2 ATP + Ammonia + 7-Carboxy-7-carbaguanine <=> 2 AMP + 2 Diphosphate + 7-Cyano-7-carbaguanine (R09978, EC 6.3.4.20). Catalysed by 7-cyano-7-deazaguanine synthase: PABY_07260.
8. 7-Cyano-7-carbaguanine <=> 7-Aminomethyl-7-carbaguanine. Reaction R07605. No gene is listed for this step.

Reaction sequence 33
1. UDP <=> dUDP. Reaction R02018 (PABY_15820), as in step 7 of reaction sequence 27.
2. dUDP <=> dUTP. Reaction R02331 (ndk), as in step 8 of reaction sequence 27.
3. dUTP <=> dUMP. dUTP + H2O <=> dUMP + Diphosphate (R02100, EC 3.6.1.23). Catalysed by dUTP diphosphatase: PABY_15860.
4. dUMP <=> dTMP. 5,10-Methylenetetrahydrofolate + dUMP + NADPH + H+ <=> Tetrahydrofolate + dTMP + NADP+ (R06613, EC 2.1.1.148). Catalysed by thymidylate synthase (FAD): PABY_15810.
5. dTMP <=> dTDP. ATP + dTMP <=> ADP + dTDP (R02094, EC 2.7.4.9). Catalysed by dTMP kinase: PABY_22310.
6. dTDP <=> dTTP. ATP + dTDP <=> ADP + dTTP (R02093, EC 2.7.4.6). Catalysed by nucleoside-diphosphate kinase: ndk.

Reaction sequence 34 (genes listed for only part of it)
1. GTP <=> 2,5-Diamino-6-(5-phospho-D-ribosylamino)pyrimidin-4(3H)-one. Reaction R00425. No gene is listed for this step.
2. 2,5-Diamino-6-(5-phospho-D-ribosylamino)pyrimidin-4(3H)-one => 2,5-Diamino-6-(5-phospho-D-ribitylamino)pyrimidin-4(3H)-one. 2,5-Diamino-6-(5-phospho-D-ribosylamino)pyrimidin-4(3H)-one + NADH + H+ <=> 2,5-Diamino-6-(5-phospho-D-ribitylamino)pyrimidin-4(3H)-one + NAD+ (R09375, EC 1.1.1.302). Catalysed by 2,5-diamino-6-(ribosylamino)-4(3H)-pyrimidinone 5'-phosphate reductase: PABY_20340. Alternatively: 2,5-Diamino-6-(5-phospho-D-ribosylamino)pyrimidin-4(3H)-one + NADPH + H+ <=> 2,5-Diamino-6-(5-phospho-D-ribitylamino)pyrimidin-4(3H)-one + NADP+ (R09376, EC 1.1.1.302). Catalysed by 2,5-diamino-6-(ribosylamino)-4(3H)-pyrimidinone 5'-phosphate reductase: PABY_20340.
3. 2,5-Diamino-6-(5-phospho-D-ribitylamino)pyrimidin-4(3H)-one <=> 5-Amino-6-(5'-phospho-D-ribitylamino)uracil. Reaction R09377. No gene is listed for this step.
4. 5-Amino-6-(5'-phospho-D-ribitylamino)uracil <=> 5-Amino-6-(1-D-ribitylamino)uracil. Reaction R07280. No gene is listed for this step.
5. New starting compound: D-Ribulose 5-phosphate <=> L-3,4-Dihydroxybutan-2-one 4-phosphate. D-Ribulose 5-phosphate <=> L-3,4-Dihydroxybutan-2-one 4-phosphate + Formate (R07281, EC 4.1.99.12). Catalysed by 3,4-dihydroxy 2-butanone 4-phosphate synthase: PABY_20320.
6. 5-Amino-6-(1-D-ribitylamino)uracil + L-3,4-Dihydroxybutan-2-one 4-phosphate <=> 6,7-Dimethyl-8-(D-ribityl)lumazine. 5-Amino-6-(1-D-ribitylamino)uracil + L-3,4-Dihydroxybutan-2-one 4-phosphate <=> 6,7-Dimethyl-8-(D-ribityl)lumazine + 2 H2O + Orthophosphate (R04457, EC 2.5.1.78). Catalysed by 6,7-dimethyl-8-ribityllumazine synthase: ribH (PABY_20300).
7. 6,7-Dimethyl-8-(D-ribityl)lumazine <=> Riboflavin. 2 6,7-Dimethyl-8-(D-ribityl)lumazine <=> Riboflavin + 5-Amino-6-(1-D-ribitylamino)uracil (R00066, EC 2.5.1.9). Catalysed by riboflavin synthase: ribC (PABY_20310).
8. Riboflavin <=> FMN. Reaction R00549. No gene is listed for this step.
9. FMN <=> FAD. ATP + FMN <=> Diphosphate + FAD (R00161, EC 2.7.7.2). Catalysed by FAD synthetase: PABY_03570.

Reaction sequence 35 (genes listed for only part of it)
1. IMP <=> Xanthosine 5'-phosphate. IMP + NAD+ + H2O <=> Xanthosine 5'-phosphate + NADH + H+ (R01130, EC 1.1.1.205). Catalysed by IMP dehydrogenase: guaB (PABY_22130).
2. Xanthosine 5'-phosphate <=> GMP. ATP + Xanthosine 5'-phosphate + Ammonia <=> AMP + Diphosphate + GMP (R01230, EC 6.3.5.2). Catalysed by GMP synthase (glutamine-hydrolysing): guaA (PABY_22120). Alternatively: ATP + Xanthosine 5'-phosphate + L-Glutamine + H2O <=> AMP + Diphosphate + GMP + L-Glutamate (R01231, EC 6.3.5.2). Catalysed by GMP synthase (glutamine-hydrolysing): guaA.
3. GMP <=> GDP. Reaction R00332. No gene is listed for this step.
4. GDP <=> GTP. ATP + GDP <=> ADP + GTP (R00330, EC 2.7.4.6). Catalysed by nucleoside-diphosphate kinase: ndk.

Reaction sequence 36
1. Chorismate <=> Prephenate (R01715, EC 5.4.99.5). Catalysed by chorismate mutase / prephenate dehydratase: PABY_14420; chorismate mutase / prephenate dehydrogenase: PABY_07600.
2. Prephenate <=> Phenylpyruvate. Prephenate <=> Phenylpyruvate + H2O + CO2 (R01373, EC 4.2.1.51). Catalysed by chorismate mutase / prephenate dehydratase: PABY_14420.
3. Phenylpyruvate <=> L-Phenylalanine. L-Phenylalanine + 2-Oxoglutarate <=> Phenylpyruvate + L-Glutamate (R00694, EC 2.6.1.1, 2.6.1.9). Catalysed by aspartate aminotransferase: PABY_07280; histidinol-phosphate aminotransferase: hisC.

Reaction sequence 37
1. Chorismate <=> Prephenate. Reaction R01715 (PABY_14420, PABY_07600), as in step 1 of reaction sequence 36.
2. Prephenate <=> 3-(4-Hydroxyphenyl)pyruvate. Prephenate + NAD+ <=> 3-(4-Hydroxyphenyl)pyruvate + CO2 + NADH + H+ (R01728, EC 1.3.1.12). Catalysed by chorismate mutase / prephenate dehydrogenase: PABY_07600.
3. 3-(4-Hydroxyphenyl)pyruvate <=> L-Tyrosine. L-Tyrosine + 2-Oxoglutarate <=> 3-(4-Hydroxyphenyl)pyruvate + L-Glutamate (R00734, EC 2.6.1.1, 2.6.1.9). Catalysed by aspartate aminotransferase: PABY_07280; histidinol-phosphate aminotransferase: hisC.

Reaction sequence 38 (genes listed for only part of it)
1. L-Arginine <=> Agmatine. Reaction R00566. No gene is listed for this step.
2. Agmatine <=> Putrescine. Agmatine + H2O <=> Putrescine + Urea (R01157, EC 3.5.3.11). Catalysed by agmatinase: speB (PABY_03460).
3. New starting compound: S-Adenosyl-L-methionine <=> S-Adenosylmethioninamine. S-Adenosyl-L-methionine + H+ <=> S-Adenosylmethioninamine + CO2 (R00178, EC 4.1.1.50). Catalysed by S-adenosylmethionine decarboxylase: speD_1 (PABY_07780), speD_2 (PABY_10020).
4. S-Adenosylmethioninamine + Putrescine <=> Spermidine. S-Adenosylmethioninamine + Putrescine <=> 5'-Methylthioadenosine + Spermidine (R01920, EC 2.5.1.16). Catalysed by spermidine synthase: speE_1 (PABY_03530), speE_2 (PABY_20670).

Reaction sequence 39 (genes listed for only part of it)
1. Pyruvate <=> (R)-2-Methylmalate. Reaction R07399. No gene is listed for this step.

Name of this pathway: Metabolic pathways - Pyrodictium abyssi
KEGG pathway pabi01100
